Pathway: Microbial metabolism in diverse environments - Ideonella dechloratans (part 1 of 2)
KEGG pathway idc01120
Organism: Ideonella dechloratans (Prokaryotes > Bacteria > Betaproteobacteria > Ideonella)
The steps and any description are KEGG's general ones. This genome's genes are matched to them by orthology.
Class: Pathway map

Catechol meta-cleavage, catechol => acetyl-CoA / 4-methylcatechol => propanoyl-CoA (module M00569, complete in this genome):
1. Catechol <=> 2-Hydroxymuconate semialdehyde. Catechol + Oxygen <=> 2-Hydroxymuconate semialdehyde (R00816, EC 1.13.11.2). Catalysed by catechol 2,3-dioxygenase: LRM40_19545.
2. 2-Hydroxymuconate semialdehyde <=> 2-Hydroxymuconate. 2-Hydroxymuconate semialdehyde + NAD+ + H2O <=> 2-Hydroxymuconate + NADH + H+ (R02762, EC 1.2.1.85). Catalysed by aminomuconate-semialdehyde/2-hydroxymuconate-6-semialdehyde dehydrogenase: LRM40_19560.
3. 2-Hydroxymuconate <=> gamma-Oxalocrotonate (R03966, EC 5.3.2.6). Catalysed by 4-oxalocrotonate tautomerase: LRM40_19590.
4. gamma-Oxalocrotonate <=> 2-Hydroxy-2,4-pentadienoate. gamma-Oxalocrotonate <=> 2-Hydroxy-2,4-pentadienoate + CO2 (R02602, EC 4.1.1.77). Catalysed by 2-oxo-3-hexenedioate decarboxylase: dmpH (LRM40_19575).
  Alternative to steps 2-4: 2-Hydroxymuconate semialdehyde <=> 2-Hydroxy-2,4-pentadienoate. 2-Hydroxy-2,4-pentadienoate + Formate <=> 2-Hydroxymuconate semialdehyde + H2O (R02604, EC 3.7.1.9). Catalysed by 2-hydroxymuconate-semialdehyde hydrolase: LRM40_19565.
5. 2-Hydroxy-2,4-pentadienoate <=> 4-Hydroxy-2-oxopentanoate. 2-Hydroxy-2,4-pentadienoate + H2O <=> 4-Hydroxy-2-oxopentanoate (R02601, EC 4.2.1.80). Catalysed by 2-keto-4-pentenoate hydratase: LRM40_09385; 2-oxopent-4-enoate/cis-2-oxohex-4-enoate hydratase: dmpE (LRM40_19570).
6. 4-Hydroxy-2-oxopentanoate <=> Pyruvate + Acetaldehyde. Acetaldehyde + Pyruvate <=> 4-Hydroxy-2-oxopentanoate (R00750, EC 4.1.3.39). Catalysed by 4-hydroxy-2-oxovalerate/4-hydroxy-2-oxohexanoate aldolase: dmpG (LRM40_19585).
7. Acetaldehyde <=> Acetyl-CoA. Acetaldehyde + CoA + NAD+ <=> Acetyl-CoA + NADH + H+ (R00228, EC 1.2.1.10). Catalysed by acetaldehyde/propanal dehydrogenase: LRM40_19580.
8. New starting compound: 4-Methylcatechol <=> 2-Hydroxy-5-methyl-cis,cis-muconic semialdehyde. 4-Methylcatechol + Oxygen <=> 2-Hydroxy-5-methyl-cis,cis-muconic semialdehyde (R05295, EC 1.13.11.2). Catalysed by catechol 2,3-dioxygenase: LRM40_19545.
9. 2-Hydroxy-5-methyl-cis,cis-muconic semialdehyde <=> 2-Hydroxy-5-methyl-cis,cis-muconate. 2-Hydroxy-5-methyl-cis,cis-muconic semialdehyde + NAD+ + H2O <=> 2-Hydroxy-5-methyl-cis,cis-muconate + NADH + H+ (R05353, EC 1.2.1.85). Catalysed by aminomuconate-semialdehyde/2-hydroxymuconate-6-semialdehyde dehydrogenase: LRM40_19560.
10. 2-Hydroxy-5-methyl-cis,cis-muconate <=> 2-Oxo-5-methyl-cis-muconate (R05389, EC 5.3.2.6). Catalysed by 4-oxalocrotonate tautomerase: LRM40_19590.
11. 2-Oxo-5-methyl-cis-muconate <=> 2-Hydroxy-cis-hex-2,4-dienoate. 2-Oxo-5-methyl-cis-muconate <=> 2-Hydroxy-cis-hex-2,4-dienoate + CO2 (R05374, EC 4.1.1.77). Catalysed by 2-oxo-3-hexenedioate decarboxylase: dmpH.
  Alternative to steps 9-11: 2-Hydroxy-5-methyl-cis,cis-muconic semialdehyde <=> 2-Hydroxy-cis-hex-2,4-dienoate. 2-Hydroxy-5-methyl-cis,cis-muconic semialdehyde + H2O <=> Formate + 2-Hydroxy-cis-hex-2,4-dienoate (R05865, EC 3.7.1.9). Catalysed by 2-hydroxymuconate-semialdehyde hydrolase: LRM40_19565.
12. 2-Hydroxy-cis-hex-2,4-dienoate <=> 4-Hydroxy-2-oxohexanoic acid. 2-Hydroxy-cis-hex-2,4-dienoate + H2O <=> 4-Hydroxy-2-oxohexanoic acid (R05864, EC 4.2.1.132). Catalysed by 2-oxopent-4-enoate/cis-2-oxohex-4-enoate hydratase: dmpE.
13. 4-Hydroxy-2-oxohexanoic acid <=> Pyruvate + Propanal. Propanal + Pyruvate <=> 4-Hydroxy-2-oxohexanoic acid (R05298, EC 4.1.3.43). Catalysed by 4-hydroxy-2-oxovalerate/4-hydroxy-2-oxohexanoate aldolase: dmpG.
14. Propanal <=> Propanoyl-CoA. Propanal + NAD+ + CoA <=> Propanoyl-CoA + NADH + H+ (R09097, EC 1.2.1.87). Catalysed by acetaldehyde/propanal dehydrogenase: LRM40_19580.

Reductive pentose phosphate cycle (Calvin cycle) (module M00165, complete in this genome):
1. CO2 + D-Ribulose 1,5-bisphosphate <=> 3-Phospho-D-glycerate. D-Ribulose 1,5-bisphosphate + CO2 + H2O <=> 2 3-Phospho-D-glycerate (R00024, EC 4.1.1.39). Catalysed by ribulose-bisphosphate carboxylase large chain: LRM40_00280; ribulose-bisphosphate carboxylase small chain: LRM40_00275.
2. 3-Phospho-D-glycerate <=> 3-Phospho-D-glyceroyl phosphate. ATP + 3-Phospho-D-glycerate <=> ADP + 3-Phospho-D-glyceroyl phosphate (R01512, EC 2.7.2.3). Catalysed by phosphoglycerate kinase: LRM40_00240, LRM40_15185.
3. 3-Phospho-D-glyceroyl phosphate <=> D-Glyceraldehyde 3-phosphate. D-Glyceraldehyde 3-phosphate + Orthophosphate + NAD+ <=> 3-Phospho-D-glyceroyl phosphate + NADH + H+ (R01061, EC 1.2.1.12). Catalysed by glyceraldehyde 3-phosphate dehydrogenase (phosphorylating): gap (LRM40_00245), gap (LRM40_16130).
4. D-Glyceraldehyde 3-phosphate <=> Glycerone phosphate (R01015, EC 5.3.1.1). Catalysed by triosephosphate isomerase (TIM): tpiA (LRM40_10295).
5. D-Glyceraldehyde 3-phosphate + Glycerone phosphate <=> D-Fructose 1,6-bisphosphate. D-Fructose 1,6-bisphosphate <=> Glycerone phosphate + D-Glyceraldehyde 3-phosphate (R01068, EC 4.1.2.13). Catalysed by fructose-bisphosphate aldolase, class II: fba (LRM40_00235), fba (LRM40_15165).
6. D-Fructose 1,6-bisphosphate <=> D-Fructose 6-phosphate. D-Fructose 1,6-bisphosphate + H2O <=> D-Fructose 6-phosphate + Orthophosphate (R00762, EC 3.1.3.11). Catalysed by fructose-1,6-bisphosphatase I / sedoheptulose-1,7-bisphosphatase: LRM40_00265; fructose-1,6-bisphosphatase I: LRM40_07375.
7. D-Fructose 6-phosphate + D-Glyceraldehyde 3-phosphate <=> D-Erythrose 4-phosphate + D-Xylulose 5-phosphate (R01067, EC 2.2.1.1). Catalysed by transketolase: tkt (LRM40_00255), tkt (LRM40_16135).
8. D-Erythrose 4-phosphate + Glycerone phosphate <=> Sedoheptulose 1,7-bisphosphate. Sedoheptulose 1,7-bisphosphate <=> Glycerone phosphate + D-Erythrose 4-phosphate (R01829, EC 4.1.2.13). Catalysed by fructose-bisphosphate aldolase, class II: fba.
9. From the product of step 7: D-Erythrose 4-phosphate + D-Fructose 6-phosphate <=> Sedoheptulose 7-phosphate + D-Glyceraldehyde 3-phosphate. Sedoheptulose 7-phosphate + D-Glyceraldehyde 3-phosphate <=> D-Erythrose 4-phosphate + D-Fructose 6-phosphate (R08575, EC 2.2.1.2). Catalysed by transaldolase: tal (LRM40_03980).
10. From the product of step 8: Sedoheptulose 1,7-bisphosphate <=> Sedoheptulose 7-phosphate. Sedoheptulose 1,7-bisphosphate + H2O <=> Sedoheptulose 7-phosphate + Orthophosphate (R01845, EC 3.1.3.11, 3.1.3.37). Catalysed by fructose-1,6-bisphosphatase I / sedoheptulose-1,7-bisphosphatase: LRM40_00265.
11. Sedoheptulose 7-phosphate + D-Glyceraldehyde 3-phosphate <=> D-Ribose 5-phosphate + D-Xylulose 5-phosphate (R01641, EC 2.2.1.1). Catalysed by transketolase: tkt.
12. D-Ribose 5-phosphate <=> D-Ribulose 5-phosphate (R01056, EC 5.3.1.6). Catalysed by ribose 5-phosphate isomerase A: rpiA (LRM40_12440).
13. From the product of step 11: D-Xylulose 5-phosphate <=> D-Ribulose 5-phosphate. D-Ribulose 5-phosphate <=> D-Xylulose 5-phosphate (R01529, EC 5.1.3.1). Catalysed by ribulose-phosphate 3-epimerase: rpe (LRM40_15710).
14. D-Ribulose 5-phosphate <=> D-Ribulose 1,5-bisphosphate. ATP + D-Ribulose 5-phosphate <=> ADP + D-Ribulose 1,5-bisphosphate (R01523, EC 2.7.1.19). Catalysed by phosphoribulokinase: LRM40_00260.

Assimilatory sulfate reduction, sulfate => H2S (module M00176, complete in this genome):
1. Sulfate <=> Adenylyl sulfate. ATP + Sulfate <=> Diphosphate + Adenylyl sulfate (R00529, EC 2.7.7.4). Catalysed by bifunctional enzyme CysN/CysC: cysN (LRM40_02225); sulfate adenylyltransferase subunit 2: cysD (LRM40_02230).
2. Adenylyl sulfate <=> 3'-Phosphoadenylyl sulfate. ATP + Adenylyl sulfate <=> ADP + 3'-Phosphoadenylyl sulfate (R00509, EC 2.7.1.25). Catalysed by bifunctional enzyme CysN/CysC: cysN.
3. 3'-Phosphoadenylyl sulfate <=> Sulfite. Thioredoxin + 3'-Phosphoadenylyl sulfate <=> Thioredoxin disulfide + Sulfite + Adenosine 3',5'-bisphosphate (R02021, EC 1.8.4.8). Catalysed by phosphoadenosine phosphosulfate reductase: LRM40_09145.
4. Sulfite <=> Hydrogen sulfide. Hydrogen sulfide + 3 NADP+ + 3 H2O <=> Sulfite + 3 NADPH + 3 H+ (R00858, EC 1.8.1.2). Catalysed by sulfite reductase (NADPH) flavoprotein alpha-component: LRM40_02855; sulfite reductase (NADPH) hemoprotein beta-component: LRM40_09155.

Dissimilatory nitrate reduction, nitrate => ammonia (module M00530, complete in this genome):
1. Nitrate <=> Nitrite. Nitrite + Acceptor + H2O <=> Nitrate + Reduced acceptor (R00798, EC 1.7.99.-). Catalysed by nitrate reductase / nitrite oxidoreductase, alpha subunit: LRM40_18605; nitrate reductase / nitrite oxidoreductase, beta subunit: narH (LRM40_18600); assimilatory nitrate reductase catalytic subunit: LRM40_01680; nitrate reductase gamma subunit: narI (LRM40_18590). Alternatively: Nitrate + Hydroquinone <=> Nitrite + Quinone + H2O (R09497, EC 1.7.5.1). Catalysed by nitrate reductase / nitrite oxidoreductase, alpha subunit: LRM40_18605; nitrate reductase / nitrite oxidoreductase, beta subunit: narH; nitrate reductase gamma subunit: narI.
2. Nitrite <=> Ammonia. Ammonia + 3 NAD+ + 2 H2O <=> Nitrite + 3 NADH + 3 H+ (R00787, EC 1.7.1.15). Catalysed by nitrite reductase (NADH) large subunit: nirB (LRM40_20050); nitrite reductase (NADH) small subunit: nirD (LRM40_20045).

Benzene degradation, benzene => catechol (module M00548, complete in this genome):
1. Benzene <=> Phenol. Benzene + Oxygen + NADH + H+ <=> Phenol + NAD+ + H2O (R10042, EC 1.14.13.244). Catalysed by phenol/toluene 2-monooxygenase (NADH) P3/A3: LRM40_19525; phenol/toluene 2-monooxygenase (NADH) P1/A1: LRM40_19515; phenol/toluene 2-monooxygenase (NADH) P2/A2: LRM40_19520; phenol/toluene 2-monooxygenase (NADH) P4/A4: LRM40_19530; phenol/toluene 2-monooxygenase (NADH) P5/A5: LRM40_19535; phenol/toluene 2-monooxygenase (NADH) P0/A0: LRM40_19510.
2. Phenol <=> Catechol. Phenol + Oxygen + NADH + H+ <=> Catechol + NAD+ + H2O (R10043, EC 1.14.13.244). Catalysed by phenol/toluene 2-monooxygenase (NADH) P3/A3: LRM40_19525; phenol/toluene 2-monooxygenase (NADH) P1/A1: LRM40_19515; phenol/toluene 2-monooxygenase (NADH) P2/A2: LRM40_19520; phenol/toluene 2-monooxygenase (NADH) P4/A4: LRM40_19530; phenol/toluene 2-monooxygenase (NADH) P5/A5: LRM40_19535; phenol/toluene 2-monooxygenase (NADH) P0/A0: LRM40_19510.

Phosphate acetyltransferase-acetate kinase pathway, acetyl-CoA => acetate (module M00579, complete in this genome):
1. Acetyl-CoA <=> Acetyl phosphate. Acetyl-CoA + Orthophosphate <=> CoA + Acetyl phosphate (R00230, EC 2.3.1.8). Catalysed by phosphate acetyltransferase: LRM40_16960.
2. Acetyl phosphate <=> Acetate. ATP + Acetate <=> ADP + Acetyl phosphate (R00315, EC 2.7.2.1). Catalysed by acetate kinase: LRM40_16965.

CAM (Crassulacean acid metabolism), dark (module M00168, complete in this genome):
1. Phosphoenolpyruvate + CO2 <=> Oxaloacetate. Orthophosphate + Oxaloacetate <=> H2O + Phosphoenolpyruvate + CO2 (R00345, EC 4.1.1.31). Catalysed by phosphoenolpyruvate carboxylase: ppc (LRM40_06945).
2. Oxaloacetate <=> (S)-Malate. (S)-Malate + NAD+ <=> Oxaloacetate + NADH + H+ (R00342, EC 1.1.1.37). Catalysed by malate dehydrogenase: LRM40_07885.

CAM (Crassulacean acid metabolism), light (module M00169, complete in this genome):
1. (S)-Malate <=> Pyruvate + CO2. (S)-Malate + NADP+ <=> Pyruvate + CO2 + NADPH + H+ (R00216, EC 1.1.1.40). Catalysed by malate dehydrogenase (oxaloacetate-decarboxylating)(NADP+): LRM40_15180, LRM40_16360.
2. Pyruvate <=> Phosphoenolpyruvate. ATP + Pyruvate + Orthophosphate <=> AMP + Phosphoenolpyruvate + Diphosphate (R00206, EC 2.7.9.1). Catalysed by pyruvate, orthophosphate dikinase: LRM40_16945.

Reductive citrate cycle (Arnon-Buchanan cycle) (module M00173, partly present):
1. Acetyl-CoA <=> Pyruvate. Reaction R01196 or R10866. No gene is listed for this step.
2. Pyruvate <=> Phosphoenolpyruvate. ATP + Pyruvate + H2O <=> AMP + Phosphoenolpyruvate + Orthophosphate (R00199, EC 2.7.9.2). Catalysed by pyruvate, water dikinase: ppsA (LRM40_10940). Alternatively: Reaction R00206 (LRM40_16945), as in step 2 of module M00169.
3. Phosphoenolpyruvate <=> Oxaloacetate. Reaction R00345 (ppc), as in step 1 of module M00168.
4. Oxaloacetate <=> (S)-Malate. Reaction R00342 (LRM40_07885), as in step 2 of module M00168.
5. (S)-Malate <=> Fumarate. (S)-Malate <=> Fumarate + H2O (R01082, EC 4.2.1.2). Catalysed by fumarate hydratase, class I: LRM40_11455; fumarate hydratase, class II: fumC (LRM40_00290).
6. Fumarate <=> Succinate. Quinone + Succinate <=> Hydroquinone + Fumarate (R02164, EC 1.3.5.1). Catalysed by succinate dehydrogenase flavoprotein subunit: sdhA (LRM40_07905); succinate dehydrogenase iron-sulfur subunit: LRM40_07910; succinate dehydrogenase cytochrome b subunit: sdhC (LRM40_07895); succinate dehydrogenase membrane anchor subunit: sdhD (LRM40_07900).
7. Succinate <=> Succinyl-CoA. ATP + Succinate + CoA <=> ADP + Orthophosphate + Succinyl-CoA (R00405, EC 6.2.1.5). Catalysed by succinyl-CoA synthetase alpha subunit: sucD (LRM40_16860); succinyl-CoA synthetase beta subunit: sucC (LRM40_16855).
8. Succinyl-CoA <=> 2-Oxoglutarate. Reaction R01197. No gene is listed for this step.
9. 2-Oxoglutarate <=> Isocitrate. Isocitrate + NADP+ <=> 2-Oxoglutarate + CO2 + NADPH + H+ (R00267, EC 1.1.1.42). Catalysed by isocitrate dehydrogenase: icd (LRM40_10500).
10. Isocitrate <=> cis-Aconitate. Isocitrate <=> cis-Aconitate + H2O (R01900, EC 4.2.1.3). Catalysed by aconitate hydratase: acnA (LRM40_09380); aconitate hydratase 2 / 2-methylisocitrate dehydratase: acnB (LRM40_07860).
11. cis-Aconitate <=> Citrate. Citrate <=> cis-Aconitate + H2O (R01325, EC 4.2.1.3). Catalysed by aconitate hydratase: acnA; aconitate hydratase 2 / 2-methylisocitrate dehydratase: acnB.
12. Citrate <=> (3S)-Citryl-CoA. Reaction R01322. No gene is listed for this step.
13. (3S)-Citryl-CoA <=> Oxaloacetate + Acetyl-CoA. Reaction R00354. No gene is listed for this step.

Pentose phosphate pathway (Pentose phosphate cycle) (module M00004, partly present):
1. beta-D-Glucose 6-phosphate <=> D-Glucono-1,5-lactone 6-phosphate. beta-D-Glucose 6-phosphate + NADP+ <=> D-Glucono-1,5-lactone 6-phosphate + NADPH + H+ (R02736, EC 1.1.1.363, 1.1.1.49). Catalysed by glucose-6-phosphate 1-dehydrogenase: zwf (LRM40_03975), zwf (LRM40_05075). Alternatively: beta-D-Glucose 6-phosphate + NAD+ <=> D-Glucono-1,5-lactone 6-phosphate + NADH + H+ (R10907, EC 1.1.1.363). Catalysed by glucose-6-phosphate 1-dehydrogenase: zwf.
2. D-Glucono-1,5-lactone 6-phosphate <=> 6-Phospho-D-gluconate. Reaction R02035. No gene is listed for this step.
3. 6-Phospho-D-gluconate <=> D-Ribulose 5-phosphate. Reaction R01528 or R10221. No gene is listed for this step.
4. D-Ribulose 5-phosphate <=> D-Xylulose 5-phosphate. Reaction R01529 (rpe), as in step 13 of module M00165.
5. From the product of step 3: D-Ribulose 5-phosphate <=> D-Ribose 5-phosphate. Reaction R01056 (rpiA), as in step 12 of module M00165.
6. D-Ribose 5-phosphate + D-Xylulose 5-phosphate <=> Sedoheptulose 7-phosphate + D-Glyceraldehyde 3-phosphate. Reaction R01641 (tkt), as in step 11 of module M00165.
7. Sedoheptulose 7-phosphate + D-Glyceraldehyde 3-phosphate <=> D-Erythrose 4-phosphate + D-Fructose 6-phosphate. Reaction R08575 (tal), as in step 9 of module M00165.
8. D-Erythrose 4-phosphate + D-Xylulose 5-phosphate <=> D-Fructose 6-phosphate + D-Glyceraldehyde 3-phosphate. Reaction R01067 (tkt), as in step 7 of module M00165.
9. D-Fructose 6-phosphate <=> alpha-D-Glucose 6-phosphate. alpha-D-Glucose 6-phosphate <=> D-Fructose 6-phosphate (R13199, EC 5.3.1.9). Catalysed by glucose-6-phosphate isomerase: pgi (LRM40_03985).
10. alpha-D-Glucose 6-phosphate <=> beta-D-Glucose 6-phosphate (R02739, EC 5.1.3.15, 5.3.1.9). Catalysed by glucose-6-phosphate 1-epimerase: LRM40_13840; glucose-6-phosphate isomerase: pgi.

Formaldehyde assimilation, serine pathway (module M00346, partly present):
1. Glycine <=> L-Serine. 5,10-Methylenetetrahydrofolate + Glycine + H2O <=> Tetrahydrofolate + L-Serine (R00945, EC 2.1.2.1). Catalysed by glycine hydroxymethyltransferase: LRM40_06140.
2. L-Serine <=> Hydroxypyruvate. Reaction R00588. No gene is listed for this step.
3. Hydroxypyruvate <=> D-Glycerate. D-Glycerate + NAD+ <=> Hydroxypyruvate + NADH + H+ (R01388, EC 1.1.1.81). Catalysed by glyoxylate/hydroxypyruvate/2-ketogluconate reductase: LRM40_09175.
4. D-Glycerate <=> 2-Phospho-D-glycerate. D-Glycerate + ATP <=> 2-Phospho-D-glycerate + ADP (R08572, EC 2.7.1.165). Catalysed by glycerate 2-kinase: LRM40_13485.
5. 2-Phospho-D-glycerate <=> Phosphoenolpyruvate. 2-Phospho-D-glycerate <=> Phosphoenolpyruvate + H2O (R00658, EC 4.2.1.11). Catalysed by enolase 1/2/3: eno (LRM40_11655).
6. Phosphoenolpyruvate <=> Oxaloacetate. Reaction R00345 (ppc), as in step 1 of module M00168.
7. Oxaloacetate <=> (S)-Malate. Reaction R00342 (LRM40_07885), as in step 2 of module M00168.
8. (S)-Malate <=> L-Malyl-CoA. Reaction R01256. No gene is listed for this step.
9. L-Malyl-CoA <=> Glyoxylate. Reaction R00473. No gene is listed for this step.
10. Glyoxylate <=> Glycine. Reaction R00588. No gene is listed for this step.

Entner-Doudoroff pathway, glucose-6P => glyceraldehyde-3P + pyruvate (module M00008, partly present):
1. beta-D-Glucose 6-phosphate <=> D-Glucono-1,5-lactone 6-phosphate. Reaction R02736 (zwf), as in step 1 of module M00004.
2. D-Glucono-1,5-lactone 6-phosphate <=> 6-Phospho-D-gluconate. Reaction R02035. No gene is listed for this step.
3. 6-Phospho-D-gluconate <=> 2-Dehydro-3-deoxy-6-phospho-D-gluconate. 6-Phospho-D-gluconate <=> 2-Dehydro-3-deoxy-6-phospho-D-gluconate + H2O (R02036, EC 4.2.1.12). Catalysed by phosphogluconate dehydratase: edd (LRM40_05070), edd (LRM40_06180).
4. 2-Dehydro-3-deoxy-6-phospho-D-gluconate <=> D-Glyceraldehyde 3-phosphate + Pyruvate (R05605, EC 4.1.2.14). Catalysed by 2-dehydro-3-deoxyphosphogluconate aldolase / (4S)-4-hydroxy-2-oxoglutarate aldolase: eda (LRM40_05065).

Dimethylsulfoniopropionate (DMSP) degradation, demethylation pathway, DMSP => methanethiol (module M00990, partly present):
1. S,S-Dimethyl-beta-propiothetin <=> 3-(Methylthio)propanoate. Reaction R10333. No gene is listed for this step.
2. 3-(Methylthio)propanoate <=> 3-(Methylthio)propanoyl-CoA. ATP + 3-(Methylthio)propanoate + CoA <=> AMP + Diphosphate + 3-(Methylthio)propanoyl-CoA (R10820, EC 6.2.1.44). Catalysed by 3-(methylthio)propionyl---CoA ligase: LRM40_10055.
3. 3-(Methylthio)propanoyl-CoA <=> 3-(Methylthio)acryloyl-CoA. 3-(Methylthio)propanoyl-CoA + Acceptor <=> 3-(Methylthio)acryloyl-CoA + Reduced acceptor (R11130, EC 1.3.99.41). Catalysed by 3-(methylsulfanyl)propanoyl-CoA dehydrogenase: LRM40_04405, LRM40_17940.
4. 3-(Methylthio)acryloyl-CoA <=> Methanethiol + Acetaldehyde. Reaction R10936. No gene is listed for this step.

Further reactions:
  Acetyl-CoA <=> Malonyl-CoA. ATP + Acetyl-CoA + HCO3- <=> ADP + Orthophosphate + Malonyl-CoA (R00742, EC 6.4.1.2). Catalysed by acetyl-CoA carboxylase, biotin carboxylase subunit: accC (LRM40_13895); acetyl-CoA carboxylase carboxyl transferase subunit alpha: LRM40_10450; acetyl-CoA carboxylase carboxyl transferase subunit beta: accD (LRM40_08075); acetyl-CoA carboxylase biotin carboxyl carrier protein: accB (LRM40_13890).
  3-Hydroxypropionyl-CoA <=> Propenoyl-CoA. 3-Hydroxypropionyl-CoA <=> Propenoyl-CoA + H2O (R03045, EC 4.2.1.17). Catalysed by enoyl-CoA hydratase: LRM40_05235.
  Propenoyl-CoA <=> Propanoyl-CoA. Propanoyl-CoA + NADP+ <=> Propenoyl-CoA + NADPH + H+ (R00919, EC 1.3.1.-). Catalysed by acrylyl-CoA reductase (NADPH): LRM40_17930, LRM40_18555.
  Propanoyl-CoA <=> (S)-Methylmalonyl-CoA. ATP + Propanoyl-CoA + HCO3- <=> ADP + Orthophosphate + (S)-Methylmalonyl-CoA (R01859, EC 6.4.1.3). Catalysed by propionyl-CoA carboxylase alpha subunit: LRM40_07960; propionyl-CoA carboxylase beta subunit: LRM40_07955.
  (R)-Methylmalonyl-CoA <=> Succinyl-CoA (R00833, EC 5.4.99.2). Catalysed by methylmalonyl-CoA mutase: scpA (LRM40_07940).
  Crotonoyl-CoA <=> (S)-3-Hydroxybutanoyl-CoA. (S)-3-Hydroxybutanoyl-CoA <=> Crotonoyl-CoA + H2O (R03026, EC 4.2.1.17). Catalysed by enoyl-CoA hydratase: LRM40_05235.
  (S)-3-Hydroxybutanoyl-CoA <=> Acetoacetyl-CoA. (S)-3-Hydroxybutanoyl-CoA + NAD+ <=> Acetoacetyl-CoA + NADH + H+ (R01975, EC 1.1.1.35). Catalysed by 3-hydroxyacyl-CoA dehydrogenase: LRM40_04415.
  Acetoacetyl-CoA <=> Acetyl-CoA. 2 Acetyl-CoA <=> CoA + Acetoacetyl-CoA (R00238, EC 2.3.1.16, 2.3.1.9). Catalysed by acetyl-CoA C-acetyltransferase: LRM40_02990; acetyl-CoA acyltransferase: LRM40_04420.
  Acetoacetyl-CoA <=> (R)-3-Hydroxybutanoyl-CoA. (R)-3-Hydroxybutanoyl-CoA + NADP+ <=> Acetoacetyl-CoA + NADPH + H+ (R01977, EC 1.1.1.36). Catalysed by acetoacetyl-CoA reductase: phbB (LRM40_09255).
  Oxaloacetate + Acetyl-CoA <=> Citrate. Citrate + CoA <=> Acetyl-CoA + H2O + Oxaloacetate (R00351, EC 2.3.3.1). Catalysed by citrate synthase: gltA (LRM40_07920).
  Isocitrate <=> Oxalosuccinate. Isocitrate + NADP+ <=> Oxalosuccinate + NADPH + H+ (R01899, EC 1.1.1.42). Catalysed by isocitrate dehydrogenase: icd.
  Oxalosuccinate <=> 2-Oxoglutarate. Oxalosuccinate <=> 2-Oxoglutarate + CO2 (R00268, EC 1.1.1.42). Catalysed by isocitrate dehydrogenase: icd.
  2-Oxoglutarate <=> L-Glutamate. L-Glutamate + NADP+ + H2O <=> 2-Oxoglutarate + Ammonia + NADPH + H+ (R00248, EC 1.4.1.13, 1.4.1.3). Catalysed by glutamate dehydrogenase (NAD(P)+): LRM40_00880; glutamate synthase (NADPH) large chain: LRM40_03930; glutamate synthase (NADPH) small chain: LRM40_03935.
  5-Aminopentanoate <=> 5-Oxopentanoate. 5-Aminopentanoate + 2-Oxoglutarate <=> 5-Oxopentanoate + L-Glutamate (R02274, EC 2.6.1.48). Catalysed by 5-aminovalerate/4-aminobutyrate aminotransferase: gabT (LRM40_08260).
  5-Oxopentanoate <=> Glutarate. 5-Oxopentanoate + NAD+ + H2O <=> Glutarate + NADH + H+ (R02401, EC 1.2.1.20). Catalysed by succinate-semialdehyde dehydrogenase / glutarate-semialdehyde dehydrogenase: LRM40_08230.
  Glutarate <=> Glutaryl-CoA. Glutarate + Succinyl-CoA <=> Glutaryl-CoA + Succinate (R13035, EC 2.8.3.-). Catalysed by glutaryl-CoA transferase: LRM40_07625.
  Glutaryl-CoA <=> Crotonoyl-CoA. Glutaryl-CoA + Electron-transferring flavoprotein <=> Crotonoyl-CoA + Reduced electron-transferring flavoprotein + CO2 (R02488, EC 1.3.8.6). Catalysed by glutaryl-CoA dehydrogenase: LRM40_07630.
  5-Carboxy-2-pentenoyl-CoA <=> (3S)-3-Hydroxyadipyl-CoA. 5-Carboxy-2-pentenoyl-CoA + H2O <=> (3S)-3-Hydroxyadipyl-CoA (R06942, EC 4.2.1.17). Catalysed by enoyl-CoA hydratase: LRM40_05235.
  (3S)-3-Hydroxyadipyl-CoA <=> 3-Oxoadipyl-CoA. (3S)-3-Hydroxyadipyl-CoA + NAD+ <=> 3-Oxoadipyl-CoA + NADH + H+ (R06941, EC 1.1.1.157). Catalysed by 3-hydroxybutyryl-CoA dehydrogenase: LRM40_17945.
  3-Oxoadipyl-CoA <=> Succinyl-CoA. Succinyl-CoA + Acetyl-CoA <=> CoA + 3-Oxoadipyl-CoA (R00829, EC 2.3.1.16). Catalysed by acetyl-CoA acyltransferase: LRM40_04420.
  Acetate <=> Acetyl-CoA. ATP + Acetate + CoA <=> AMP + Diphosphate + Acetyl-CoA (R00235, EC 6.2.1.1). Catalysed by acetyl-CoA synthetase: LRM40_09095, LRM40_09105, acs (LRM40_11440).
  10-Formyltetrahydrofolate <=> 5,10-Methenyltetrahydrofolate. 5,10-Methenyltetrahydrofolate + H2O <=> 10-Formyltetrahydrofolate + H+ (R01655, EC 3.5.4.9). Catalysed by methylenetetrahydrofolate dehydrogenase (NADP+) / methenyltetrahydrofolate cyclohydrolase: folD (LRM40_09195).
  5,10-Methenyltetrahydrofolate <=> 5,10-Methylenetetrahydrofolate. 5,10-Methylenetetrahydrofolate + NADP+ <=> 5,10-Methenyltetrahydrofolate + NADPH (R01220, EC 1.5.1.5). Catalysed by methylenetetrahydrofolate dehydrogenase (NADP+) / methenyltetrahydrofolate cyclohydrolase: folD.
  5,10-Methylenetetrahydrofolate <=> 5-Methyltetrahydrofolate. 5-Methyltetrahydrofolate + NAD+ <=> 5,10-Methylenetetrahydrofolate + NADH + H+ (R07168, EC 1.5.1.54). Catalysed by methylenetetrahydrofolate reductase (NADH): metF (LRM40_15020).
  (2R)-3-Sulfolactate <=> 3-Sulfopyruvate. (2R)-3-Sulfolactate + NAD+ <=> 3-Sulfopyruvate + NADH + H+ (R07136, EC 1.1.1.37). Catalysed by malate dehydrogenase: LRM40_07885.
  L-Aspartate <=> 4-Phospho-L-aspartate. ATP + L-Aspartate <=> ADP + 4-Phospho-L-aspartate (R00480, EC 2.7.2.4). Catalysed by aspartate kinase: LRM40_10440.
  4-Phospho-L-aspartate <=> L-Aspartate 4-semialdehyde. L-Aspartate 4-semialdehyde + Orthophosphate + NADP+ <=> 4-Phospho-L-aspartate + NADPH + H+ (R02291, EC 1.2.1.11). Catalysed by aspartate-semialdehyde dehydrogenase: asd (LRM40_08045).
  3-Oxopropanoate <=> Acetyl-CoA. 3-Oxopropanoate + CoA + NAD+ <=> Acetyl-CoA + CO2 + NADH + H+ (R00705, EC 1.2.1.18, 1.2.1.27). Catalysed by malonate-semialdehyde dehydrogenase (acetylating) / methylmalonate-semialdehyde dehydrogenase: LRM40_01195.
  3-Oxopropanoate <=> Acetyl-CoA. 3-Oxopropanoate + CoA + NADP+ <=> Acetyl-CoA + CO2 + NADPH + H+ (R00706, EC 1.2.1.18). Catalysed by malonate-semialdehyde dehydrogenase (acetylating) / methylmalonate-semialdehyde dehydrogenase: LRM40_01195.
  D-Fructose 6-phosphate <=> D-Fructose 1,6-bisphosphate. ATP + D-Fructose 6-phosphate <=> ADP + D-Fructose 1,6-bisphosphate (R00756, EC 2.7.1.11). Catalysed by ATP-dependent phosphofructokinase / diphosphate-dependent phosphofructokinase: LRM40_08920.
  p-Cymene <=> p-Cumic alcohol. p-Cymene + Oxygen + 2 Reduced ferredoxin + 2 H+ <=> p-Cumic alcohol + 2 Oxidized ferredoxin + H2O (R05266, EC 1.14.15.25). Catalysed by p-cymene methyl-monooxygenase electron transfer component: LRM40_19635.
  Toluene <=> Benzyl alcohol. Benzyl alcohol + 2 Oxidized ferredoxin + H2O <=> Toluene + Oxygen + 2 Reduced ferredoxin + 2 H+ (R02550, EC 1.14.13.-). Catalysed by toluene monooxygenase system protein A: LRM40_19610; toluene monooxygenase system protein B: LRM40_19615; toluene monooxygenase system ferredoxin subunit: LRM40_19620, LRM40_20510; toluene monooxygenase system protein D: LRM40_19625; toluene monooxygenase system protein E: LRM40_19630.
  Thiosulfate <=> Tetrathionate. 2 Thiosulfate + 2 Ferricytochrome c <=> Tetrathionate + 2 Ferrocytochrome c (R00029, EC 1.8.2.2). Catalysed by thiosulfate dehydrogenase: LRM40_08670, LRM40_20125.
  Thiosulfate <=> Sulfate. Thiosulfate + 5 H2O + 8 Ferricytochrome c <=> 2 Sulfate + 8 Ferrocytochrome c + 10 H+ (R10151). Catalysed by L-cysteine S-thiosulfotransferase: soxA (LRM40_06610); L-cysteine S-thiosulfotransferase: soxX (LRM40_06615); S-sulfosulfanyl-L-cysteine sulfohydrolase: soxB (LRM40_06620); sulfane dehydrogenase subunit SoxC: soxC (LRM40_06590); sulfur-oxidizing protein SoxY: soxY (LRM40_06600); sulfur-oxidizing protein SoxZ: soxZ (LRM40_06605); S-disulfanyl-L-cysteine oxidoreductase SoxD: LRM40_06595.
  Hydrogen sulfide <=> Sulfur. Hydrogen sulfide + 2 Ferricytochrome c <=> Sulfur + 2 Ferrocytochrome c + 2 H+ (R09499, EC 1.8.2.3). Catalysed by sulfide dehydrogenase [flavocytochrome c] flavoprotein chain: LRM40_06665.
  (Z)-But-2-ene-1,2,3-tricarboxylate <=> (2S,3R)-3-Hydroxybutane-1,2,3-tricarboxylate. (2S,3R)-3-Hydroxybutane-1,2,3-tricarboxylate <=> (Z)-But-2-ene-1,2,3-tricarboxylate + H2O (R04425, EC 4.2.1.99). Catalysed by aconitate hydratase 2 / 2-methylisocitrate dehydratase: acnB; aconitate hydratase A / 2-methylisocitrate dehydratase: acnA.
  Acetaldehyde <=> Acetate. Acetaldehyde + NADP+ + H2O <=> Acetate + NADPH + H+ (R00711, EC 1.2.1.-). Catalysed by aldehyde dehydrogenase: LRM40_07815.
  Acetylene <=> Ethylene. Acetylene + Reduced ferredoxin + 2 H+ + ATP + H2O <=> Ethylene + Oxidized ferredoxin + ADP + Orthophosphate (R05496, EC 1.18.6.1). Catalysed by nitrogenase molybdenum-iron protein alpha chain: nifD (LRM40_03700); nitrogenase iron protein NifH: nifH (LRM40_03695); nitrogenase molybdenum-iron protein beta chain: nifK (LRM40_03705).
  Glycolate <=> Glyoxylate. Glycolate + NADP+ <=> Glyoxylate + NADPH + H+ (R00465, EC 1.1.1.79). Catalysed by glyoxylate/hydroxypyruvate/2-ketogluconate reductase: LRM40_09175.
  Glycolate <=> Glyoxylate. Glycolate + Oxygen <=> Glyoxylate + Hydrogen peroxide (R00475, EC 1.1.3.15). Catalysed by glycolate dehydrogenase FAD-linked subunit: LRM40_15895; glycolate dehydrogenase FAD-binding subunit: glcE (LRM40_15890); glycolate dehydrogenase iron-sulfur subunit: glcF (LRM40_15875).
  Glycolate <=> Glyoxylate. Glycolate + Acceptor <=> Glyoxylate + Reduced acceptor (R00476, EC 1.1.99.14). Catalysed by glycolate dehydrogenase FAD-linked subunit: LRM40_15895; glycolate dehydrogenase FAD-binding subunit: glcE; glycolate dehydrogenase iron-sulfur subunit: glcF.
  Succinate <=> Succinyl-CoA. Succinyl-CoA + Acetate <=> Acetyl-CoA + Succinate (R10343, EC 2.8.3.18). Catalysed by succinyl-CoA:acetate CoA-transferase: LRM40_13475.
  Fumarate + Acetoacetate <=> 4-Fumarylacetoacetate. Acetoacetate + Fumarate <=> 4-Fumarylacetoacetate + H2O (R01364, EC 3.7.1.2). Catalysed by fumarylacetoacetase: fahA (LRM40_19390); fumarylacetoacetate (FAA) hydrolase: LRM40_15925.
  (S)-Malate <=> Glyoxylate. (S)-Malate + CoA <=> Acetyl-CoA + H2O + Glyoxylate (R00472, EC 2.3.3.9). Catalysed by malate synthase: LRM40_17755.
  Pyruvate <=> Phosphoenolpyruvate. ATP + Pyruvate <=> ADP + Phosphoenolpyruvate (R00200, EC 2.7.1.40). Catalysed by pyruvate kinase: pyk (LRM40_15175).
  Phosphonoacetaldehyde <=> Acetaldehyde. Phosphonoacetaldehyde + H2O <=> Acetaldehyde + Orthophosphate (R00747, EC 3.11.1.1). Catalysed by phosphonoacetaldehyde hydrolase: LRM40_02330.
  Pyruvate <=> Acetyl-CoA. Pyruvate + CoA + NAD+ <=> Acetyl-CoA + CO2 + NADH + H+ (R00209, EC 1.2.1.104). Catalysed by pyruvate dehydrogenase E1 component: aceE (LRM40_09210); dihydrolipoyl dehydrogenase: lpdA (LRM40_09220), lpdA (LRM40_11175); pyruvate dehydrogenase E2 component (dihydrolipoyllysine-residue acetyltransferase): aceF (LRM40_09215).
  Succinate semialdehyde <=> Succinate. Succinate semialdehyde + NAD+ + H2O <=> Succinate + NADH + H+ (R00713, EC 1.2.1.16). Catalysed by succinate-semialdehyde dehydrogenase / glutarate-semialdehyde dehydrogenase: LRM40_08230.
  Succinate semialdehyde <=> Succinate. Succinate semialdehyde + NADP+ + H2O <=> Succinate + NADPH + H+ (R00714, EC 1.2.1.16, 1.2.1.79). Catalysed by succinate-semialdehyde dehydrogenase / glutarate-semialdehyde dehydrogenase: LRM40_08230.
  (S)-3-Hydroxybutanoyl-CoA <=> Acetoacetyl-CoA. (S)-3-Hydroxybutanoyl-CoA + NADP+ <=> Acetoacetyl-CoA + NADPH + H+ (R01976, EC 1.1.1.157). Catalysed by 3-hydroxybutyryl-CoA dehydrogenase: LRM40_17945.
